One subsystem of KBase model GCF_000017705.1, a genome-scale metabolic model of Vibrio campbellii ATCC BAA-1116: 27 reactions and 36 genes.
The model file names no subsystems; reactions are grouped by the subsystem or pathway that their identifiers have in BiGG, VMH, KEGG or MetaCyc, so a group may be only a fragment of its pathway.

1. ATP:L-aspartate 4-phosphotransferase, EC 2.7.2.4
   ATP + L-Aspartate <=> ADP + 4-Phospho-L-aspartate  (cytosol)
   Genes: VIBHAR_RS00225 and VIBHAR_RS17380 and VIBHAR_RS04445 and VIBHAR_RS16425

2. L-Aspartate-4-semialdehyde:NADP+ oxidoreductase (phosphorylating), EC 1.2.1.11
   NADPH + H+ + 4-Phospho-L-aspartate => NADP + Phosphate + L-Aspartate4-semialdehyde  (cytosol)
   Genes: VIBHAR_RS14475 and VIBHAR_RS14095

3. L-Homoserine:NAD+ oxidoreductase, EC 1.1.1.3
   NAD + L-Homoserine <=> NADH + H+ + L-Aspartate4-semialdehyde  (cytosol)
   Genes: VIBHAR_RS00225 and VIBHAR_RS04445

4. L-Homoserine:NADP+ oxidoreductase, EC 1.1.1.3
   NADP + L-Homoserine <=> NADPH + H+ + L-Aspartate4-semialdehyde  (cytosol)
   Genes: VIBHAR_RS00225 and VIBHAR_RS04445

5. ATP:(R)-glycerate 3-phosphotransferase, EC 2.7.1.31
   ATP + Glycerate <=> ADP + H+ + 3-Phosphoglycerate  (cytosol)
   Genes: VIBHAR_RS26485

6. 3-Phospho-D-glycerate:NAD+ 2-oxidoreductase, EC 1.1.1.95
   NAD + 3-Phosphoglycerate <=> NADH + H+ + 3-Phosphonooxypyruvate  (cytosol)
   Genes: VIBHAR_RS16650 and VIBHAR_RS01030

7. 3-Phosphoserine:2-oxoglutarate aminotransferase, EC 2.6.1.52
   2-Oxoglutarate + phosphoserine <=> L-Glutamate + 3-Phosphonooxypyruvate  (cytosol)
   Genes: VIBHAR_RS12280

8. D-Glycerate:NADP+ 2-oxidoreductase, EC 1.1.1.79, 1.1.1.81
   NADP + Glycerate <=> NADPH + H+ + Hydroxypyruvate  (cytosol)
   Genes: VIBHAR_RS17195

9. L-Serine:pyruvate aminotransferase, EC 2.6.1.51
   Pyruvate + L-Serine <=> L-Alanine + Hydroxypyruvate  (cytosol)
   Genes: VIBHAR_RS17375

10. D-Glycerate:NAD+ 2-oxidoreductase, EC 1.1.1.26, 1.1.1.29, 1.1.1.81
   NAD + Glycerate <=> NADH + H+ + Hydroxypyruvate  (cytosol)
   Genes: VIBHAR_RS17195

11. ATP:L-homoserine O-phosphotransferase, EC 2.7.1.39
   ATP + L-Homoserine <=> ADP + H+ + O-Phospho-L-homoserine  (cytosol)
   Genes: VIBHAR_RS04450

12. O-phospho-L-homoserine phosphate-lyase (adding water;L-threonine-forming), EC 4.2.3.1, 4.2.99.2
   H2O + O-Phospho-L-homoserine => Phosphate + L-Threonine  (cytosol)
   Genes: VIBHAR_RS04455

13. L-threonine ammonia-lyase (2-oxobutanoate-forming), EC 4.3.1.19
   L-Threonine => NH3 + 2-Oxobutyrate  (cytosol)
   Genes: VIBHAR_RS01935

14. L-Threonine:NAD+ oxidoreductase, EC 1.1.1.103
   NAD + L-Threonine <=> NADH + H+ + L-2-Amino-acetoacetate  (cytosol)
   Genes: VIBHAR_RS18610

15. Acetyl-CoA:glycine C-acetyltransferase, EC 2.3.1.29
   Acetyl-CoA + Glycine <=> CoA + L-2-Amino-acetoacetate  (cytosol)
   Genes: VIBHAR_RS18605

16. L-threonine acetaldehyde-lyase (glycine-forming), EC 4.1.2.5
   L-Threonine <=> Glycine + Acetaldehyde  (cytosol)
   Genes: VIBHAR_RS21460

17. 5,10-Methylenetetrahydrofolate:glycine hydroxymethyltransferase, EC 2.1.2.1
   H2O + Glycine + 5-10-Methylenetetrahydrofolate <=> L-Serine + Tetrahydrofolate  (cytosol)
   Genes: VIBHAR_RS05715 and VIBHAR_RS22780

18. L-serine ammonia-lyase, EC 4.2.1.13, 4.3.1.17, 4.3.1.19
   L-Serine => NH3 + Pyruvate  (cytosol)
   Genes: VIBHAR_RS17820 and VIBHAR_RS18145 and VIBHAR_RS08945

19. L-serine hydro-lyase [adding 1-C-(indol-3-yl)glycerol 3-phosphate; L-tryptophan and glyceraldehyde-3-phosphate-forming], EC 4.2.1.20
   L-Serine + Indoleglycerol phosphate => H2O + L-Tryptophan + Glyceraldehyde3-phosphate  (cytosol)
   Genes: VIBHAR_RS12935 and VIBHAR_RS12940

20. S-aminomethyldihydrolipoylprotein:(6S)-tetrahydrofolate aminomethyltransferase (ammonia-forming), EC 2.1.2.10
   Tetrahydrofolate + S-Aminomethyldihydrolipoylprotein => NH3 + 5-10-Methylenetetrahydrofolate + Dihydrolipolprotein  (cytosol)
   Genes: VIBHAR_RS22770 and VIBHAR_RS22785

21. dihydrolipoylprotein:NAD+ oxidoreductase, EC 1.8.1.4
   NAD + Dihydrolipolprotein <=> NADH + H+ + Lipoylprotein  (cytosol)
   Genes: (VIBHAR_RS00175 and VIBHAR_RS16190) or (VIBHAR_RS22785 and VIBHAR_RS22790) or VIBHAR_RS22785

22. glycine:lipoylprotein oxidoreductase (decarboxylating and acceptor-aminomethylating), EC 1.4.4.2
   Glycine + H+ + Lipoylprotein => CO2 + S-Aminomethyldihydrolipoylprotein  (cytosol)
   Genes: VIBHAR_RS22790

23. O-phospho-L-serine phosphohydrolase, EC 3.1.3.3
   H2O + phosphoserine => Phosphate + L-Serine  (cytosol)
   Genes: VIBHAR_RS26660 and VIBHAR_RS25145 and VIBHAR_RS15755

24. D-serine ammonia-lyase, EC 4.3.1.18
   D-Serine => NH3 + Pyruvate  (cytosol)
   Genes: VIBHAR_RS12220

25. choline dehydrogenase, EC 1.1.1.1
   NAD + Choline <=> NADH + H+ + Betaine aldehyde  (cytosol)
   Genes: VIBHAR_RS23645

26. p-cumic alcohol:NAD+ oxidoreductase, EC 1.2.1.8
   H2O + NAD + Betaine aldehyde => NADH + 2 H+ + BET  (cytosol)
   Genes: VIBHAR_RS23650

27. p-Cumic alcohol:NADP+ oxidoreductase, EC 1.2.1.8
   H2O + NADP + Betaine aldehyde => NADPH + 2 H+ + BET  (cytosol)
   Genes: VIBHAR_RS23650

Subsystem: Glycine, serine and threonine metabolism